Gut microbiome atlas model msp_0906: genome-scale metabolic model of [Clostridium] sp. 2789STDY5834924 (metagenomic species pangenome msp_0906)
An automatically built model of a metagenomic species pangenome from the Human Gut Microbiome Atlas. It has no gene rules.

The model has 1408 reactions, 1415 metabolites and 0 genes. Metabolites by compartment: cytosol 1275, boundary 139, extracellularC 1.
The model file names no subsystems; reactions are grouped by the subsystem or pathway that their identifiers have in BiGG, VMH, KEGG or MetaCyc, so a group may be only a fragment of its pathway.

Subsystems (reactions, genes):
- Reactions with no subsystem: 378, 0
- Transport: 150, 0
- Exchange and demand reactions: 130, 0
- Purine metabolism: 62, 0
- Pyrimidine metabolism: 41, 0
- Porphyrin and chlorophyll metabolism: 36, 0
- Cysteine and methionine metabolism: 27, 0
- Fatty acid biosynthesis: 23, 0
- Glycine, serine and threonine metabolism: 21, 0
- Arginine and proline metabolism: 19, 0
- Glycolysis / Gluconeogenesis: 18, 0
- Nicotinate and nicotinamide metabolism: 17, 0
- Starch and sucrose metabolism: 16, 0
- Phenylalanine, tyrosine and tryptophan biosynthesis: 16, 0
- One carbon pool by folate: 16, 0
- Pentose phosphate pathway: 16, 0
- Terpenoid backbone biosynthesis: 16, 0
- Aminoacyl-tRNA biosynthesis: 15, 0
- Alanine, aspartate and glutamate metabolism: 14, 0
- Fatty Acid Degradation: 12, 0
- Lysine biosynthesis: 12, 0
- Amino sugar and nucleotide sugar metabolism: 11, 0
- Pyruvate metabolism: 10, 0
- Thiamine metabolism: 10, 0
- Pantothenate and CoA biosynthesis: 9, 0
- Phenylalanine metabolism: 9, 0
- Galactose metabolism: 9, 0
- Fatty acid elongation: 9, 0
- Peptidoglycan biosynthesis: 9, 0
- Methane metabolism: 8, 0
- Glyoxylate and dicarboxylate metabolism: 8, 0
- Glycerolipid metabolism: 8, 0
- Valine, leucine and isoleucine biosynthesis: 8, 0
- Drug metabolism - other enzymes: 8, 0
- Benzoate degradation: 7, 0
- Vitamin B6 metabolism: 7, 0
- Streptomycin biosynthesis: 7, 0
- Citrate cycle (TCA cycle): 7, 0
- Folate biosynthesis: 7, 0
- Glycerophospholipid metabolism: 7, 0
- Butanoate metabolism: 7, 0
- Glutathione metabolism: 6, 0
- Propanoate metabolism: 6, 0
- Tyrosine metabolism: 6, 0
- Sphingolipid metabolism: 6, 0
- Pentose and glucuronate interconversions: 6, 0
- Valine, leucine and isoleucine degradation: 6, 0
- Biosynthesis of unsaturated fatty acids: 6, 0
- alpha-Linolenic acid metabolism: 6, 0
- Riboflavin metabolism: 5, 0
- Sulfur metabolism: 5, 0
- Fructose and mannose metabolism: 5, 0
- Selenocompound metabolism: 5, 0
- Chloroalkane and chloroalkene degradation: 5, 0
- Nitrogen metabolism: 4, 0
- D-Glutamine and D-glutamate metabolism: 4, 0
- D-Alanine metabolism: 4, 0
- Biotin metabolism: 4, 0
- Cyanoamino acid metabolism: 4, 0
- Primary bile acid biosynthesis: 4, 0
- Chlorocyclohexane and chlorobenzene degradation: 4, 0
- Taurine and hypotaurine metabolism: 3, 0
- Phosphonate and phosphinate metabolism: 3, 0
- Histidine metabolism: 3, 0
- D-Arginine and D-ornithine metabolism: 3, 0
- Limonene and pinene degradation: 3, 0
- Nitrotoluene degradation: 3, 0
- Synthesis and degradation of ketone bodies: 2, 0
- Ubiquinone and other terpenoid-quinone biosynthesis: 2, 0
- beta-Alanine metabolism: 2, 0
- Carbon fixation in photosynthetic organisms: 2, 0
- Inositol phosphate metabolism: 2, 0
- L-idonate degradation: 2, 0
- C5-Branched dibasic acid metabolism: 2, 0
- Phenylpropanoid biosynthesis: 2, 0
- Aminobenzoate degradation: 2, 0
- Styrene degradation: 2, 0
- Ascorbate and aldarate metabolism: 2, 0
- Lipopolysaccharide biosynthesis: 2, 0
- Butirosin and neomycin biosynthesis: 2, 0
- Naphthalene degradation: 2, 0
- adenosylcobalamin biosynthesis II (aerobic): 2, 0
- (aminomethyl)phosphonate degradation: 1, 0
- pyruvate fermentation to acetate and lactate I: 1, 0
- superoxide radicals degradation: 1, 0
- Carbon fixation pathways in prokaryotes: 1, 0
- superpathway of chorismate metabolism: 1, 0
- S-methyl-5-thio-alpha-D-ribose 1-phosphate degradation II: 1, 0
- succinoglycan biosynthesis: 1, 0
- sedoheptulose bisphosphate bypass: 1, 0
- L-lysine biosynthesis I: 1, 0
- Tropane, piperidine and pyridine alkaloid biosynthesis: 1, 0
- superpathway of pentose and pentitol degradation: 1, 0
- Tryptophan metabolism: 1, 0
- superpathway of seleno-compound metabolism: 1, 0
- Caprolactam degradation: 1, 0
- arachidonate metabolites biosynthesis: 1, 0
- Steroid hormone biosynthesis: 1, 0
- 4-hydroxyphenylacetate degradation: 1, 0
- lactose degradation II: 1, 0
- Dioxin degradation: 1, 0
- acetyl-CoA fermentation to butanoate II: 1, 0
- unsaturated, even numbered fatty acid beta-oxidation: 1, 0
- Xylene degradation: 1, 0
- Biosynthesis of ansamycins: 1, 0
- oxalate degradation II: 1, 0
- long-chain fatty acid activation: 1, 0
- N-Glycan biosynthesis: 1, 0
- S-adenosyl-L-methionine cycle I: 1, 0
- Ether lipid metabolism: 1, 0
- Penicillin and cephalosporin biosynthesis: 1, 0
- UREA CYCLE: 1, 0
- Geraniol degradation: 1, 0
- superpathway of fatty acid biosynthesis II (plant): 1, 0
- superpathway of phospholipid biosynthesis I (bacteria): 1, 0
- Arachidonic acid metabolism: 1, 0
- 1,5-anhydrofructose degradation: 1, 0
- Lysine degradation: 1, 0
- sulfide oxidation III (persulfide dioxygenase): 1, 0
- ATP biosynthesis: 1, 0
- L-leucine degradation I: 1, 0

Biomass reaction Biomass_Bacteria: 54.613 H2O + 59.98 ATP + 0.001787 NAD + 4.5e-05 NADH + 0.000335 NADPH + 0.000112 NADP + 0.000168 CoA + 0.01128 NH3 + 0.000223 FAD + 0.000223 Pyridoxal phosphate + 0.000223 S-Adenosyl-L-methionine + 0.000279 Acetyl-CoA + 0.2557 L-Glutamate + 0.000223 Heme + 0.003008 Mn2+ + 0.5953 Glycine + 0.003008 Zn2+ + 0.4991 L-Alanine + 0.2091 GTP + 0.3334 L-Lysine + 0.2342 L-Aspartate + 0.000223 GSH + 0.00376 Sulfate + 0.2874 L-Arginine + 0.1298 CTP + 0.2557 L-Glutamine + 0.2097 L-Serine + 0.000223 TPP + 0.003008 Cu2+ + 0.1493 L-Methionine + 0.1401 UTP + 0.004512 Ca2+ + 0.05523 L-Tryptophan + 0.18 L-Phenylalanine + 0.134 L-Tyrosine + 3.1e-05 Malonyl-CoA + 9.8e-05 Succinyl-CoA + 0.08899 L-Cysteine + 0.000223 Tetrahydrofolate + 0.004512 Cl- + 0.4378 L-Leucine + 0.02481 dATP + 0.03327 Putrescine + 0.0921 L-Histidine + 0.000223 5-10-Methylenetetrahydrofolate + 0.2148 L-Proline + 0.2342 L-Asparagine + 0.003008 Co2+ + 0.4119 L-Valine + 0.2465 L-Threonine + 0.000223 10-Formyltetrahydrofolate + 0.000223 Chorismate + 0.000223 Riboflavin + 0.02561 dGTP + 0.007519 Mg + 0.006744 Spermidine + 0.2823 L-Isoleucine + 0.000223 5-Methyltetrahydrofolate + 0.02561 dCTP + 0.02481 TTP + 0.000223 Siroheme + 5.5e-05 Bactoprenyl diphosphate + 0.006767 Fe2+ + 0.006767 fe3 + 0.001345 two linked disacharide tripeptide murein units (uncrosslinked, middle of chain) + 0.000605 two disacharide linked murein units, tripeptide crosslinked tetrapeptide (A2pm->D-ala) (middle of chain) + 0.005381 two linked disacharide tetrapeptide murein units (uncrosslinked, middle of chain) + 0.005448 two disacharide linked murein units, tetrapeptide corsslinked tetrapeptide (A2pm->D-ala) (middle of chain) + 0.000673 three disacharide linked murein units (tetrapeptide crosslinked tetrapeptide (A2pm->D-ala) & tetrapeptide corsslinked tetrapeptide (A2pm->D-ala)) (middle of chain) => 59.81 ADP + 58.8062 Phosphate + 0.7498 PPi + 59.81 H+ + Biomass